Folate metabolism in Streptococcus sp. I-P16
Subsystem of AGORA 1.03 Streptococcus sp. I-P16, a genome-scale metabolic model of Streptococcus sp. I-P16. It holds 23 reactions and 16 genes.

1. 4-amino-4-deoxychorismate synthase (ADCS), EC 2.6.1.85
   chorismate + L-glutamine => 4-amino-4-deoxychorismate + L-glutamate(1-)  (cytosol)
   Genes: 1156433.4.peg.1474 or 1156433.4.peg.1136 or 1156433.4.peg.1136

2. 4-aminobenzoate synthase (ADCL), EC 4.1.3.38
   4-amino-4-deoxychorismate => 4-Aminobenzoate + H+ + pyruvate  (cytosol)
   Genes: 1156433.4.peg.1474

3. dihydropteroate synthase (DHPS)
   2-Amino-4-hydroxy-6-hydroxymethyl-7,8-dihydropteridine + 4-Aminobenzoate => Dihydropteroate + H2O  (cytosol)
   Genes: 1156433.4.peg.46

4. dihydrofolate synthase (DHFS), EC 6.3.2.12, 6.3.2.17
   ATP + Dihydropteroate + L-glutamate(1-) => ADP + 7,8-Dihydrofolate + H+ + phosphate  (cytosol)
   Genes: (1156433.4.peg.1743 or 1156433.4.peg.47) and (1156433.4.peg.1743 or 1156433.4.peg.47)

5. dihydrofolate reductase (DHFOR2)
   7,8-Dihydrofolate + NADP+ <=> Folate + NADPH  (cytosol)
   Genes: 1156433.4.peg.862 or 1156433.4.peg.1533

6. Dihydrofolate Reductase (DHFR), EC 1.5.1.3
   7,8-Dihydrofolate + H+ + NADPH <=> NADP+ + 5,6,7,8-Tetrahydrofolate  (cytosol)
   Genes: 1156433.4.peg.862 or 1156433.4.peg.1533

7. TetrahydrofolateL-glutamate gamma-ligase (ADP-forming) (FPGS_tm), EC 6.3.2.17
   ATP + L-glutamate(1-) + 5,6,7,8-Tetrahydrofolate => ADP + H+ + phosphate + Tetrahydrofolyl-[Glu](2)  (cytosol)
   Genes: (1156433.4.peg.1743 or 1156433.4.peg.47) and (1156433.4.peg.1743 or 1156433.4.peg.47)

8. Formate-Tetrahydrofolate Ligase (FTHFL)
   ATP + Formate + 5,6,7,8-Tetrahydrofolate => 10-Formyltetrahydrofolate + ADP + phosphate  (cytosol)
   Genes: 1156433.4.peg.773 or 1156433.4.peg.1463

9. Folylpolyglutamate Synthetase (10Fthf) (FPGS7)
   10-Formyltetrahydrofolate + ATP + 4 L-glutamate(1-) => 10-formyltetrahydrofolate-[Glu](5) + ADP + 3 H2O + H+ + phosphate  (cytosol)
   Genes: (1156433.4.peg.1743 or 1156433.4.peg.47) and (1156433.4.peg.1743 or 1156433.4.peg.47)

10. Methenyltetrahydrofolate Cyclohydrolase (MTHFC), EC 1.5.1.15, 3.5.4.9
   H2O + 5,10-Methenyltetrahydrofolate <=> 10-Formyltetrahydrofolate + H+  (cytosol)
   Genes: (1156433.4.peg.365 and 1156433.4.peg.365) or (1156433.4.peg.773 or 1156433.4.peg.1463)

11. Glutamate formiminotransferase (EC 2.1.2.5) @ Glutamate formyltransferase (GLUFORT)
   5-Formiminotetrahydrofolate + L-glutamate(1-) <=> N-Formimidoyl-L-glutamate + H+ + 5,6,7,8-Tetrahydrofolate  (cytosol)
   Genes: 1156433.4.peg.1461

12. dihydropteroate synthase (FOLD3), EC 2.5.1.15
   2-Amino-4-hydroxy-6-hydroxymethyl-7,8-dihydropteridine diphosphate + 4-Aminobenzoate => Dihydropteroate + Diphosphate  (cytosol)
   Genes: 1156433.4.peg.46

13. dihydroneopterin aldolase (DHNPA)
   Dihydroneopterin => 2-Amino-4-hydroxy-6-hydroxymethyl-7,8-dihydropteridine + glycolaldehyde  (cytosol)
   Genes: 1156433.4.peg.49

14. 2-amino-4-hydroxy-6-hydroxymethyldihydropteridine diphosphokinase (HPPK)
   2-Amino-4-hydroxy-6-hydroxymethyl-7,8-dihydropteridine + ATP => 2-Amino-4-hydroxy-6-hydroxymethyl-7,8-dihydropteridine diphosphate + AMP + H+  (cytosol)
   Genes: 1156433.4.peg.49

15. Formiminotetrahydrofolate Cyclodeaminase (Ec 4.3.1.4) (FORTHFC)
   5-Formiminotetrahydrofolate + 2 H+ <=> 5,10-Methenyltetrahydrofolate + Ammonium  (cytosol)
   Genes: 1156433.4.peg.1462

16. Methylenetetrahydrofolate Dehydrogenase (NADP) (MTHFD), EC 1.5.1.5
   5,10-Methylenetetrahydrofolate + NADP+ <=> 5,10-Methenyltetrahydrofolate + NADPH  (cytosol)
   Genes: 1156433.4.peg.365 and 1156433.4.peg.365

17. 5-Formethyltetrahydrofolate Cyclo-Ligase (FTHFCL), EC 6.3.3.2
   5-formyltetrahydrofolate(2-) + ATP => ADP + 5,10-Methenyltetrahydrofolate + phosphate  (cytosol)
   Genes: 1156433.4.peg.1669

18. methylenetetrahydrofolate reductase NADPH2 (METFR)
   5-Methyltetrahydrofolate + NADP+ <=> 2 H+ + 5,10-Methylenetetrahydrofolate + NADPH  (cytosol)
   Genes: 1156433.4.peg.1469

19. 5-Methyltetrahydrofolate:NAD+ Oxidoreductase / Ec:1.5.1.20 (r0792)
   5-Methyltetrahydrofolate + NAD+ <=> 2 H+ + 5,10-Methylenetetrahydrofolate + NADH  (cytosol)
   Genes: 1156433.4.peg.1469

20. GTP 7, 8-8, 9-Dihydrolase (r0120), EC 3.5.4.16
   GTP + H2O => Formamidopyrimidine nucleoside triphosphate  (cytosol)
   Genes: 1156433.4.peg.48

21. Formamidopyrimidine Nucleoside Triphosphate 7, 8-8, 9-Dihydrolase (r0775), EC 3.5.4.16
   Formamidopyrimidine nucleoside triphosphate + H2O => 2,5-Diaminopyrimidine nucleoside triphosphate + Formate + H+  (cytosol)
   Genes: 1156433.4.peg.48

22. GTP 7, 8-8, 9-Dihydrolase (r0777), EC 3.5.4.16
   2,5-Diaminopyrimidine nucleoside triphosphate => 2,5-Diamino-6-(5-triphosphoryl-3,4-trihydroxy-2-oxopentyl)- amino-4-oxopyrimidine  (cytosol)
   Genes: 1156433.4.peg.48

23. 2-Amino-4-Hydroxy-6- (Erythro-1, 2, 3-Trihydroxypropyl) Dihydropteridine Triphosphate 7, 8-8, 9-Dihydrolase (r0708), EC 3.5.4.16
   7,8-dihydroneopterin 3-triphosphate(4-) + H2O => 2,5-Diamino-6-(5-triphosphoryl-3,4-trihydroxy-2-oxopentyl)- amino-4-oxopyrimidine  (cytosol)
   Genes: 1156433.4.peg.48

Genes: 1156433.4.peg.1474, 1156433.4.peg.1136, 1156433.4.peg.862, 1156433.4.peg.1533, 1156433.4.peg.1743, 1156433.4.peg.47, 1156433.4.peg.49, 1156433.4.peg.46, 1156433.4.peg.1462, 1156433.4.peg.1669, 1156433.4.peg.773, 1156433.4.peg.1463, 1156433.4.peg.1461, 1156433.4.peg.1469, 1156433.4.peg.365, 1156433.4.peg.48